Klebsiella_pneumoniae_subsp._pneumoniae_HS11286_Metacyc (JunGeng/Microbiota-D3), a genome-scale metabolic model of Klebsiella pneumoniae subsp. pneumoniae HS11286: subsystems with one or two reactions (part 3 of 6)

bisphenol A degradation
1. S-1-(4-hydroxyphenyl)-ethanol dehydrogenase;cyclohexanol dehydrogenase
   S-1-(4-hydroxyphenyl)-ethanol + NAD+ => 4-hydroxyacetophenone + NADH + H+  (system)
   Genes: KPHS_14250
2. p-hydroxybenzoate hydroxylase;4-hydroxybenzoate hydroxylase;4-hydroxybenzoate 3-monooxygenase, EC 1.14.13.2
   4-Hydroxybenzoate + NADPH + oxygen + H+ => protocatechuate + NADP+ + H2O  (system)
   Genes: KPHS_06700

4-ethylphenol degradation (anaerobic)
1. S-1-(4-hydroxyphenyl)-ethanol dehydrogenase;cyclohexanol dehydrogenase
   S-1-(4-hydroxyphenyl)-ethanol + NAD+ => 4-hydroxyacetophenone + NADH + H+  (system)
   Genes: KPHS_14250

L-cysteine degradation III
1. cysteine aminotransferase;cysteine transaminase, EC 2.6.1.3
   2-oxoglutarate + L-cysteine <=> 3-mercaptopyruvate + L-glutamate  (system)
   Genes: KPHS_18360
2. 3-mercaptopyruvate sulfurtransferase;3-mercaptopyruvate:cyanide sulfurtransferase, EC 2.8.1.2
   3-mercaptopyruvate + Red-Thioredoxin => hydrogen sulfide + Ox-Thioredoxin + pyruvate  (system)
   Genes: KPHS_39230

hydrogen sulfide biosynthesis I
1. cysteine aminotransferase;cysteine transaminase, EC 2.6.1.3
   2-oxoglutarate + L-cysteine <=> 3-mercaptopyruvate + L-glutamate  (system)
   Genes: KPHS_18360

delphinidin diglucoside biosynthesis (acyl-glucose dependent)
1. delphinidin 3-O-glucoside 5-O-glucosyltransferase (acyl-glucose dependent), EC 2.4.1.300
   1-O-vanilloyl-beta-D-glucose + delphinidin-3-O-beta-D-glucoside => delphinidin 3,7-di O-beta-D-glucoside + vanillate  (system)
   Genes: KPHS_29390
   Evidence: PMID 20971893

pelargonidin diglucoside biosynthesis (acyl-glucose dependent)
1. pelargonidin 3-O-glucoside 7-O-glucosyltransferase (acyl-glucose dependent), EC 2.4.1.300
   1-O-vanilloyl-beta-D-glucose + pelargonidin-3-O-beta-D-glucoside => pelargonidin 3,7-di-O-beta-D-glucoside + vanillate  (system)
   Genes: KPHS_29390
   Evidence: PMID 20971893

UTP and CTP dephosphorylation II
1. CTP synthetase;CTP synthase, EC 6.3.4.2
   ATP + L-glutamine + UTP + H2O => ADP + CTP + L-glutamate + 2 H+ + phosphate  (system)
   Genes: KPHS_20560 or KPHS_42010

creatinine degradation I
1. creatininase, EC 3.5.2.10
   creatinine + H2O <=> creatine  (system)
   Genes: KPHS_30210

adenosylcobinamideGDP salvage from cobinamide II
1. adenosylcobinamide-phosphate synthase, EC 6.3.1.10
   ATP + adenosylcobyrate + (R)-1-amino-2-propanol O-2-phosphate => adenosyl-cobinamide phosphate + ADP + H+ + phosphate  (system)
   Genes: KPHS_42630
2. adenosylcobinamide-phosphate guanylyltransferase;GTP:adenosylcobinamide-phosphate guanylyltransferase;cobinamide phosphate guanylyltransferase, EC 2.7.7.62
   adenosyl-cobinamide phosphate + GTP + H+ => adenosylcobinamide-GDP + diphosphate  (system)
   Genes: KPHS_42470

adenosylcobinamide-GDP salvage from cobinamide I
1. ATP:adenosylcobinamide phosphotransferase, EC 2.7.1.156
   adenosylcobinamide + ATP => adenosyl-cobinamide phosphate + ADP + H+  (system)
   Genes: KPHS_42470
2. adenosylcobinamide-phosphate guanylyltransferase;GTP:adenosylcobinamide-phosphate guanylyltransferase;cobinamide phosphate guanylyltransferase, EC 2.7.7.62
   adenosyl-cobinamide phosphate + GTP + H+ => adenosylcobinamide-GDP + diphosphate  (system)
   Genes: KPHS_42470

gentamicin biosynthesis
1. JI-20A 3'-phosphorylase
   ATP + JI-20A => ADP + 3'-phospho-JI-20A + H+  (system)
   Genes: KPHS_p300870
   Evidence: PMID 23339967

adenosylcobalamin biosynthesis from adenosylcobinamide-GDP II
1. adenosyl-cobalamin-5'-phosphate synthase;adenosylcobinamide-GDP:alpha-ribazole-5-phosphate ribazoletransferase;cobalamin 5'-phosphate synthase;adenosylcobalamin synthase, EC 2.7.8.26
   adenosylcobinamide-GDP + alpha-ribazole 5'-phosphate => adenosylcobalamin 5'-phosphate + GMP + H+  (system)
   Genes: KPHS_35240
2. adenosylcobalamine-5'-phosphate phosphatase;alpha-ribazole-5'-phosphate phosphatase;adenosylcobalamin 5'-phosphate phosphatase, EC 3.1.3.73
   adenosylcobalamin 5'-phosphate + H2O => adenosylcobalamin + phosphate  (system)
   Genes: KPHS_15090
   Evidence: PMID 12195810

dimethyl sulfide degradation I
1. dimethylsulfide monooxygenase, EC 1.14.13.131
   dimethyl sulfide + NADH + oxygen + H+ => methanethiol + formaldehyde + NAD+ + H2O  (system)
   Genes: KPHS_42240
   Evidence: PMID 21216999

polybrominated dihydroxylated diphenyl ethers biosynthesis
1. chorismate lyase, EC 4.1.3.40
   chorismate => 4-Hydroxybenzoate + pyruvate  (system)
   Genes: KPHS_02620
2. p-hydroxybenzoate hydroxylase;4-hydroxybenzoate hydroxylase;4-hydroxybenzoate 3-monooxygenase, EC 1.14.13.2
   4-Hydroxybenzoate + NADPH + oxygen + H+ => protocatechuate + NADP+ + H2O  (system)
   Genes: KPHS_06700

spongiadioxin C biosynthesis
1. chorismate lyase, EC 4.1.3.40
   chorismate => 4-Hydroxybenzoate + pyruvate  (system)
   Genes: KPHS_02620
2. p-hydroxybenzoate hydroxylase;4-hydroxybenzoate hydroxylase;4-hydroxybenzoate 3-monooxygenase, EC 1.14.13.2
   4-Hydroxybenzoate + NADPH + oxygen + H+ => protocatechuate + NADP+ + H2O  (system)
   Genes: KPHS_06700

polybrominated phenols biosynthesis
1. chorismate lyase, EC 4.1.3.40
   chorismate => 4-Hydroxybenzoate + pyruvate  (system)
   Genes: KPHS_02620

p-HBAD biosynthesis
1. chorismate lyase, EC 4.1.3.40
   chorismate => 4-Hydroxybenzoate + pyruvate  (system)
   Genes: KPHS_02620

4-hydroxybenzoate biosynthesis II (bacteria)
1. chorismate lyase, EC 4.1.3.40
   chorismate => 4-Hydroxybenzoate + pyruvate  (system)
   Genes: KPHS_02620

bacilysin biosynthesis
1. chorismate mutase, EC 5.4.99.5
   chorismate <=> prephenate  (system)
   Genes: KPHS_39900 or KPHS_39920

L-tyrosine biosynthesis II
1. chorismate mutase, EC 5.4.99.5
   chorismate <=> prephenate  (system)
   Genes: KPHS_39900 or KPHS_39920

salinosporamide A biosynthesis
1. chorismate mutase, EC 5.4.99.5
   chorismate <=> prephenate  (system)
   Genes: KPHS_39900 or KPHS_39920

L-tyrosine biosynthesis III
1. chorismate mutase, EC 5.4.99.5
   chorismate <=> prephenate  (system)
   Genes: KPHS_39900 or KPHS_39920

L-phenylalanine biosynthesis II
1. chorismate mutase, EC 5.4.99.5
   chorismate <=> prephenate  (system)
   Genes: KPHS_39900 or KPHS_39920

acetoin degradation
1. acetoin dehydrogenase, EC 2.3.1.190
   ACTN + coenzyme A + NAD+ => acetaldehyde + acetyl-CoA + NADH + H+  (system)
   Genes: KPHS_09980

choline degradation I
1. choline dehydrogenase;choline monooxygenase, EC 1.1.99.1
   an oxidized electron carrier + choline <=> betaine aldehyde + A(H2)  (system)
   Genes: KPHS_14150
2. betaine aldehyde dehydrogenase, EC 1.2.1.8
   betaine aldehyde + NAD+ + H2O <=> glycine betaine + NADH + 2 H+  (system)
   Genes: KPHS_14160

glycine betaine biosynthesis I (Gram-negative bacteria)
1. choline dehydrogenase;choline monooxygenase, EC 1.1.99.1
   an oxidized electron carrier + choline <=> betaine aldehyde + A(H2)  (system)
   Genes: KPHS_14150
2. betaine aldehyde dehydrogenase, EC 1.2.1.8
   betaine aldehyde + NAD+ + H2O <=> glycine betaine + NADH + 2 H+  (system)
   Genes: KPHS_14160

CMP phosphorylation
1. CMP kinase;cytidine monophosphate kinase, EC 2.7.4.14, 2.7.4.25
   ATP + CMP <=> ADP + CDP  (system)
   Genes: KPHS_18170
2. CDP kinase, EC 2.7.4.6
   ATP + CDP => ADP + CTP  (system)
   Genes: KPHS_12020 or KPHS_39200

phospholipid remodeling (phosphatidylethanolamine, yeast)
1. glycerophosphodiester phosphodiesterase;L-1-glycerophophorylethanolamine phosphodiesterase, EC 3.1.4.46, 3.1.4.2
   sn-glycero-3-phosphoethanolamine + H2O => ethanolamine + sn-glycerol 3-phosphate + H+  (system)
   Genes: KPHS_49620
   Evidence: PMID 18083802

superoxide radicals degradation
1. catalase, EC 1.11.1.6, 1.11.1.21
   2 hydrogen peroxide => oxygen + 2 H2O  (system)
   Genes: KPHS_21360 or KPHS_27750 or KPHS_36150
2. superoxide dismutase, EC 1.15.1.1
   2 H+ + 2 superoxide => hydrogen peroxide + oxygen  (system)
   Genes: KPHS_00690 or KPHS_29660 or KPHS_29760

methanol oxidation to formaldehyde IV
1. catalase, EC 1.11.1.6, 1.11.1.21
   2 hydrogen peroxide => oxygen + 2 H2O  (system)
   Genes: KPHS_21360 or KPHS_27750 or KPHS_36150

tunicamycin biosynthesis
1. UTP diphosphatase;UTP pyrophosphatase, EC 3.6.1.9
   UTP + H2O => diphosphate + H+ + UMP  (system)
   Genes: KPHS_47870
   Evidence: PMID 12218018
2. UMP phosphatase, EC 3.1.3.5
   UMP + H2O => phosphate + uridine  (system)
   Genes: KPHS_10650

L-proline degradation
1. 1-pyrroline-5-carboxylate dehydrogenase;Delta1-pyrroline-5-carboxylate dehydrogenase;L-glutamate gamma-semialdehyde dehydrogenase, EC 1.2.1.88
   L-glutamate-5-semialdehyde + NAD+ + H2O => L-glutamate + NADH + 2 H+  (system)
   Genes: KPHS_19170 or KPHS_19180

ethylene biosynthesis II (microbes)
1. 1-pyrroline-5-carboxylate dehydrogenase;Delta1-pyrroline-5-carboxylate dehydrogenase;L-glutamate gamma-semialdehyde dehydrogenase, EC 1.2.1.88
   L-glutamate-5-semialdehyde + NAD+ + H2O => L-glutamate + NADH + 2 H+  (system)
   Genes: KPHS_19170 or KPHS_19180

L-arginine degradation I (arginase pathway)
1. 1-pyrroline-5-carboxylate dehydrogenase;Delta1-pyrroline-5-carboxylate dehydrogenase;L-glutamate gamma-semialdehyde dehydrogenase, EC 1.2.1.88
   L-glutamate-5-semialdehyde + NAD+ + H2O => L-glutamate + NADH + 2 H+  (system)
   Genes: KPHS_19170 or KPHS_19180

phenylpropanoid biosynthesis
1. caffeoyl-CoA 3-O-methyltransferase;caffeoyl-CoA O-methyltransferase;caffeoyl-CoA-O-methyltransferase;caffeoyl-CoA 3-O methyltransferase, EC 2.1.1.104
   trans-caffeoyl-CoA + S-Adenosyl-L-methionine => S-adenosyl-L-homocysteine + trans-feruloyl-CoA + H+  (system)
   Genes: KPHS_23850

suberin monomers biosynthesis
1. caffeoyl-CoA 3-O-methyltransferase;caffeoyl-CoA O-methyltransferase;caffeoyl-CoA-O-methyltransferase;caffeoyl-CoA 3-O methyltransferase, EC 2.1.1.104
   trans-caffeoyl-CoA + S-Adenosyl-L-methionine => S-adenosyl-L-homocysteine + trans-feruloyl-CoA + H+  (system)
   Genes: KPHS_23850

phenylpropanoids methylation (ice plant)
1. caffeoyl-CoA 3-O-methyltransferase;caffeoyl-CoA O-methyltransferase;caffeoyl-CoA-O-methyltransferase;caffeoyl-CoA 3-O methyltransferase, EC 2.1.1.104
   trans-caffeoyl-CoA + S-Adenosyl-L-methionine => S-adenosyl-L-homocysteine + trans-feruloyl-CoA + H+  (system)
   Genes: KPHS_23850

scopoletin biosynthesis
1. caffeoyl-CoA 3-O-methyltransferase;caffeoyl-CoA O-methyltransferase;caffeoyl-CoA-O-methyltransferase;caffeoyl-CoA 3-O methyltransferase, EC 2.1.1.104
   trans-caffeoyl-CoA + S-Adenosyl-L-methionine => S-adenosyl-L-homocysteine + trans-feruloyl-CoA + H+  (system)
   Genes: KPHS_23850

chlorogenic acid biosynthesis I
1. caffeoyl-CoA 3-O-methyltransferase;caffeoyl-CoA O-methyltransferase;caffeoyl-CoA-O-methyltransferase;caffeoyl-CoA 3-O methyltransferase, EC 2.1.1.104
   trans-caffeoyl-CoA + S-Adenosyl-L-methionine => S-adenosyl-L-homocysteine + trans-feruloyl-CoA + H+  (system)
   Genes: KPHS_23850

capsaicin biosynthesis
1. caffeoyl-CoA 3-O-methyltransferase;caffeoyl-CoA O-methyltransferase;caffeoyl-CoA-O-methyltransferase;caffeoyl-CoA 3-O methyltransferase, EC 2.1.1.104
   trans-caffeoyl-CoA + S-Adenosyl-L-methionine => S-adenosyl-L-homocysteine + trans-feruloyl-CoA + H+  (system)
   Genes: KPHS_23850

L-valine degradation I
1. valine transaminase;L-valine:2-oxoglutarate aminotransferase;branched chain amino acid transaminase, EC 2.6.1.42
   2-oxoglutarate + L-valine <=> 3-methyl-2-oxobutanoate + L-glutamate  (system)
   Genes: KPHS_01160
2. 3-methyl-2-oxobutanoate dehydrogenase;2-oxoisovalerate dehydrogenase, EC 1.2.1.25
   3-methyl-2-oxobutanoate + coenzyme A + NAD+ => CO2 + isobutanoyl-CoA + NADH  (system)
   Genes: KPHS_09950 or KPHS_p200270

L-valine degradation II
1. valine transaminase;L-valine:2-oxoglutarate aminotransferase;branched chain amino acid transaminase, EC 2.6.1.42
   2-oxoglutarate + L-valine <=> 3-methyl-2-oxobutanoate + L-glutamate  (system)
   Genes: KPHS_01160

L-leucine degradation IV (Stickland reaction)
1. L-leucine:2-oxoglutarate aminotransferase;leucine aminotransferase;leucine transaminase, EC 2.6.1.6, 2.6.1.42
   2-oxoglutarate + L-leucine <=> 4-methyl-2-oxopentanoate + L-glutamate  (system)
   Genes: KPHS_01160 or KPHS_23390

L-leucine biosynthesis
1. L-leucine:2-oxoglutarate aminotransferase;leucine aminotransferase;leucine transaminase, EC 2.6.1.6, 2.6.1.42
   2-oxoglutarate + L-leucine <=> 4-methyl-2-oxopentanoate + L-glutamate  (system)
   Genes: KPHS_01160 or KPHS_23390
2. 2-isopropylmalate synthase, EC 2.3.3.13
   3-methyl-2-oxobutanoate + acetyl-CoA + H2O => (2S)-2-isopropylmalate + coenzyme A + H+  (system)
   Genes: KPHS_07950

L-leucine degradation III
1. L-leucine:2-oxoglutarate aminotransferase;leucine aminotransferase;leucine transaminase, EC 2.6.1.6, 2.6.1.42
   2-oxoglutarate + L-leucine <=> 4-methyl-2-oxopentanoate + L-glutamate  (system)
   Genes: KPHS_01160 or KPHS_23390

L-isoleucine biosynthesis V
1. branched-chain-amino-acid aminotransferase;isoleucine transaminase;L-isoleucine:2-oxoglutarate aminotransferase, EC 2.6.1.42
   2-oxoglutarate + L-isoleucine <=> (S)-3-methyl-2-oxopentanoate + L-glutamate  (system)
   Genes: KPHS_01160

L-isoleucine degradation I
1. branched-chain-amino-acid aminotransferase;isoleucine transaminase;L-isoleucine:2-oxoglutarate aminotransferase, EC 2.6.1.42
   2-oxoglutarate + L-isoleucine <=> (S)-3-methyl-2-oxopentanoate + L-glutamate  (system)
   Genes: KPHS_01160
2. 2-keto-3-methyl-valerate dehydrogenase;3-methyl-2-oxopentanoate dehydrogenase, EC 1.2.1.25
   (S)-3-methyl-2-oxopentanoate + coenzyme A + NAD+ <=> 2-methylbutanoyl-CoA + CO2 + NADH  (system)
   Genes: KPHS_09950 or KPHS_p200270

L-isoleucine degradation II
1. branched-chain-amino-acid aminotransferase;isoleucine transaminase;L-isoleucine:2-oxoglutarate aminotransferase, EC 2.6.1.42
   2-oxoglutarate + L-isoleucine <=> (S)-3-methyl-2-oxopentanoate + L-glutamate  (system)
   Genes: KPHS_01160

homofuraneol biosynthesis
1. (2E)-2-ethylidene-4-hydroxy-5-methyl-3(2H)-furanone reductase, EC 1.3.1.105
   (2E)-2-ethylidene-4-hydroxy-5-methyl-3(2H)-furanone + NADPH + H+ => homofuraneol + NADP+  (system)
   Genes: KPHS_51880
   Evidence: PMID 17636940

furaneol and mesifurane biosynthesis
1. 4-hydroxy-5-methyl-2-methylene-3(2H)-furanone reductase, EC 1.3.1.105
   4-hydroxy-5-methyl-2-methylene-3(2H)-furanone + NADH-P-OR-NOP + H+ => 2,5-Dimethyl-3-hydroxy-4-oxo-4,5-dihydrofuran + NAD(P)+  (system)
   Genes: KPHS_51880
   Evidence: PMID 17636940

ethylene glycol biosynthesis (engineered)
1. glycolaldehyde reductase, EC 1.1.1.2
   glycolaldehyde + NADPH + H+ => ethylene glycol + NADP+  (system)
   Genes: KPHS_45580

lactose degradation III
1. lactose beta-galactosidase;lactose galactohydrolase;lactase, EC 3.2.1.108
   LACT + H2O => beta-D-galactopyranose + D-Glucose  (system)
   Genes: KPHS_25270 or KPHS_25280

salicin biosynthesis
1. benzyl alcohol dehydrogenase, EC 1.1.1.90
   benzyl alcohol + NAD+ <=> benzaldehyde + NADH + H+  (system)
   Genes: KPHS_29230

salicortin biosynthesis
1. benzyl alcohol dehydrogenase, EC 1.1.1.90
   benzyl alcohol + NAD+ <=> benzaldehyde + NADH + H+  (system)
   Genes: KPHS_29230

toluene degradation to benzoate
1. benzyl alcohol dehydrogenase, EC 1.1.1.90
   benzyl alcohol + NAD+ <=> benzaldehyde + NADH + H+  (system)
   Genes: KPHS_29230

benzoate degradation I (aerobic)
1. benzoate 1,2-dioxygenase;benzoate,NADH:oxygen oxidoreductase (1,2-hydroxylating), EC 1.14.12.10
   benzoate + NADH + oxygen + H+ => 3,5-cyclohexadiene-1,2-diol-1-carboxylate + NAD+  (system)
   Genes: KPHS_28400 or KPHS_28410
2. (1R,6S)-1,6-dihydroxycyclohexa-2,4-diene-1-carboxylate:NAD+ oxidoreductase (decarboxylating);1,6-dihydroxycyclohexa-2,4-diene-1-carboxylate dehydrogenase;1,2-dihyroxy-3,5-cyclohexadiene-1-carboxylate dehydrogenase, EC 1.3.1.25
   3,5-cyclohexadiene-1,2-diol-1-carboxylate + NAD+ => CO2 + catechol + NADH  (system)
   Genes: KPHS_28390

choline degradation IV
1. betaine aldehyde dehydrogenase, EC 1.2.1.8
   betaine aldehyde + NAD+ + H2O <=> glycine betaine + NADH + 2 H+  (system)
   Genes: KPHS_14160

glycine betaine biosynthesis III (plants)
1. betaine aldehyde dehydrogenase, EC 1.2.1.8
   betaine aldehyde + NAD+ + H2O <=> glycine betaine + NADH + 2 H+  (system)
   Genes: KPHS_14160

glycine betaine biosynthesis II (Gram-positive bacteria)
1. betaine aldehyde dehydrogenase, EC 1.2.1.8
   betaine aldehyde + NAD+ + H2O <=> glycine betaine + NADH + 2 H+  (system)
   Genes: KPHS_14160

grixazone biosynthesis
1. aspartate kinase;aspartokinase, EC 2.7.2.4
   ATP + L-aspartate => ADP + L-aspartyl-4-phosphate  (system)
   Genes: KPHS_00870 or KPHS_02460 or KPHS_07120
2. aspartate semialdehyde dehydrogenase;aspartate-beta-semialdehyde dehydrogenase;aspartate-semialdehyde dehydrogenase, EC 1.2.1.11
   L-aspartate 4-semialdehyde + NADP+ + phosphate <=> L-aspartyl-4-phosphate + NADPH + H+  (system)
   Genes: KPHS_27230 or KPHS_37780 or KPHS_49510

spermidine biosynthesis II
1. aspartate kinase;aspartokinase, EC 2.7.2.4
   ATP + L-aspartate => ADP + L-aspartyl-4-phosphate  (system)
   Genes: KPHS_00870 or KPHS_02460 or KPHS_07120
2. aspartate semialdehyde dehydrogenase;aspartate-beta-semialdehyde dehydrogenase;aspartate-semialdehyde dehydrogenase, EC 1.2.1.11
   L-aspartate 4-semialdehyde + NADP+ + phosphate <=> L-aspartyl-4-phosphate + NADPH + H+  (system)
   Genes: KPHS_27230 or KPHS_37780 or KPHS_49510

L-glutamate degradation II
1. aspartate ammonia-lyase, EC 4.3.1.1
   L-aspartate <=> ammonium + fumarate  (system)
   Genes: KPHS_03740
2. aspartate aminotransferase;aspartate transaminase, EC 2.6.1.1
   2-oxoglutarate + L-aspartate <=> L-glutamate + oxaloacetate  (system)
   Genes: KPHS_18360

superpathway of L-aspartate and L-asparagine biosynthesis
1. L-asparaginase, EC 3.5.1.38, 3.5.1.1
   L-asparagine + H2O => ammonium + L-aspartate  (system)
   Genes: KPHS_20440 or KPHS_20950

L-asparagine degradation III (mammalian)
1. L-asparaginase, EC 3.5.1.38, 3.5.1.1
   L-asparagine + H2O => ammonium + L-aspartate  (system)
   Genes: KPHS_20440 or KPHS_20950
2. aspartate aminotransferase;aspartate transaminase, EC 2.6.1.1
   2-oxoglutarate + L-aspartate <=> L-glutamate + oxaloacetate  (system)
   Genes: KPHS_18360

L-asparagine degradation I
1. L-asparaginase, EC 3.5.1.38, 3.5.1.1
   L-asparagine + H2O => ammonium + L-aspartate  (system)
   Genes: KPHS_20440 or KPHS_20950

L-asparagine biosynthesis II
1. L-aspartate:ammonia ligase (AMP-forming);asparagine synthetase, EC 6.3.1.1
   ammonium + ATP + L-aspartate => AMP + L-asparagine + diphosphate + H+  (system)
   Genes: KPHS_00030 or KPHS_15280

parathion degradation
1. parathion hydrolase, EC 3.1.8.1
   parathion + H2O => diethylthiophosphate + 4-nitrophenol + 2 H+  (system)
   Genes: KPHS_26790

nitric oxide biosynthesis II (mammals)
1. arginosuccinate synthetase;argininosuccinate synthase, EC 6.3.4.5
   ATP + L-aspartate + L-citrulline => AMP + L-arginino-succinate + diphosphate + H+  (system)
   Genes: KPHS_47190
2. argininosuccinate lyase;argininosuccinase, EC 4.3.2.1
   L-arginino-succinate <=> L-arginine + fumarate  (system)
   Genes: KPHS_01020

putrescine biosynthesis II
1. arginine decarboxylase;arginine decarboxylase, degradative;pyruvoyl-dependent arginine decarboxylase;arginine decarboxylase, biosynthetic, EC 4.1.1.19
   L-arginine + H+ <=> agmatine + CO2  (system)
   Genes: KPHS_44420

spermidine biosynthesis III
1. arginine decarboxylase;arginine decarboxylase, degradative;pyruvoyl-dependent arginine decarboxylase;arginine decarboxylase, biosynthetic, EC 4.1.1.19
   L-arginine + H+ <=> agmatine + CO2  (system)
   Genes: KPHS_44420

putrescine biosynthesis I
1. arginine decarboxylase;arginine decarboxylase, degradative;pyruvoyl-dependent arginine decarboxylase;arginine decarboxylase, biosynthetic, EC 4.1.1.19
   L-arginine + H+ <=> agmatine + CO2  (system)
   Genes: KPHS_44420
2. agmatinase, EC 3.5.3.11
   agmatine + H2O => putrescine + urea  (system)
   Genes: KPHS_44410

arginine dependent acid resistance
1. arginine decarboxylase;arginine decarboxylase, degradative;pyruvoyl-dependent arginine decarboxylase;arginine decarboxylase, biosynthetic, EC 4.1.1.19
   L-arginine + H+ <=> agmatine + CO2  (system)
   Genes: KPHS_44420

L-arginine degradation IV (arginine decarboxylase/agmatine deiminase pathway)
1. arginine decarboxylase;arginine decarboxylase, degradative;pyruvoyl-dependent arginine decarboxylase;arginine decarboxylase, biosynthetic, EC 4.1.1.19
   L-arginine + H+ <=> agmatine + CO2  (system)
   Genes: KPHS_44420

L-arginine degradation III (arginine decarboxylase/agmatinase pathway)
1. arginine decarboxylase;arginine decarboxylase, degradative;pyruvoyl-dependent arginine decarboxylase;arginine decarboxylase, biosynthetic, EC 4.1.1.19
   L-arginine + H+ <=> agmatine + CO2  (system)
   Genes: KPHS_44420
2. agmatinase, EC 3.5.3.11
   agmatine + H2O => putrescine + urea  (system)
   Genes: KPHS_44410

4-hydroxy-2(1H)-quinolone biosynthesis
1. anthranilate synthase, EC 4.1.3.27
   chorismate + L-glutamine <=> anthranilate + L-glutamate + H+ + pyruvate  (system)
   Genes: KPHS_21620 or KPHS_21630

acridone alkaloid biosynthesis
1. anthranilate synthase, EC 4.1.3.27
   chorismate + L-glutamine <=> anthranilate + L-glutamate + H+ + pyruvate  (system)
   Genes: KPHS_21620 or KPHS_21630

superpathway of dTDP-glucose-derived O-antigen building blocks biosynthesis
1. dTDP-6-deoxy-L-talose 4-dehydrogenase, EC 1.1.1.339
   dTDP-4-dehydro-beta-L-rhamnose + NADH + H+ => dTDP-L-pneumose + NAD+  (system)
   Genes: KPHS_35560

adenosine nucleotides degradation III
1. AMP nucleosidase, EC 3.2.2.4
   AMP + H2O => adenine + ribose-5-phosphate  (system)
   Genes: KPHS_35040 or KPHS_42150

aminopropanol phosphate biosynthesis II
1. D-aminopropanol dehydrogenase, EC 1.1.1.75
   aminoacetone + NADH + H+ => (R)-1-aminopropan-2-ol + NAD+  (system)
   Genes: KPHS_00940 or KPHS_14560
2. threonine dehydrogenase;L-threonine dehydrogenase, EC 1.1.1.103
   NAD+ + L-threonine => L-2-amino-3-oxobutanoate + NADH + H+  (system)
   Genes: KPHS_50230 or KPHS_51200

putrescine degradation IV
1. 4-aminobutyraldehyde dehydrogenase;4-trimethylaminobutyraldehyde dehydrogenase;gamma-aminobutyraldehyde dehydrogenase, EC 1.2.1.19
   4-aminobutanal + NAD+ + H2O => 4-aminobutanoate + NADH + 2 H+  (system)
   Genes: KPHS_18920 or KPHS_28980 or KPHS_28990

putrescine degradation V
1. 4-aminobutyraldehyde dehydrogenase;4-trimethylaminobutyraldehyde dehydrogenase;gamma-aminobutyraldehyde dehydrogenase, EC 1.2.1.19
   4-aminobutanal + NAD+ + H2O => 4-aminobutanoate + NADH + 2 H+  (system)
   Genes: KPHS_18920 or KPHS_28980 or KPHS_28990

putrescine degradation I
1. putrescine aminotransferase
   2-oxoglutarate + putrescine => 4-aminobutanal + L-glutamate  (system)
   Genes: KPHS_46340
2. 4-aminobutyraldehyde dehydrogenase;4-trimethylaminobutyraldehyde dehydrogenase;gamma-aminobutyraldehyde dehydrogenase, EC 1.2.1.19
   4-aminobutanal + NAD+ + H2O => 4-aminobutanoate + NADH + 2 H+  (system)
   Genes: KPHS_18920 or KPHS_28980 or KPHS_28990

phenylethanol biosynthesis
1. phenylethylamine oxidase;monoamine oxidase, EC 1.4.3.21
   oxygen + 2-phenylethylamine + H2O => ammonium + hydrogen peroxide + phenylacetaldehyde  (system)
   Genes: KPHS_23670

phenylethylamine degradation I
1. phenylethylamine oxidase;monoamine oxidase, EC 1.4.3.21
   oxygen + 2-phenylethylamine + H2O => ammonium + hydrogen peroxide + phenylacetaldehyde  (system)
   Genes: KPHS_23670
2. phenylacetaldehyde dehydrogenase, EC 1.2.1.39
   NAD+ + phenylacetaldehyde + H2O <=> NADH + phenylacetate + 2 H+  (system)
   Genes: KPHS_23640 or KPHS_44270

L-threonine degradation III (to methylglyoxal)
1. aminoacetone oxidase, EC 1.4.3.21
   aminoacetone + oxygen + H2O => ammonium + hydrogen peroxide + methylglyoxal  (system)
   Genes: KPHS_23670
2. threonine dehydrogenase;L-threonine dehydrogenase, EC 1.1.1.103
   NAD+ + L-threonine => L-2-amino-3-oxobutanoate + NADH + H+  (system)
   Genes: KPHS_50230 or KPHS_51200

melibiose degradation
1. alpha-galactosidase;melibiose alpha-galactosidase, EC 3.2.1.22
   melibiose + H2O => Galactose + D-Glucose  (system)
   Genes: KPHS_00550 or KPHS_03480
   Evidence: PMID 5418105, 976079

allantoin degradation to ureidoglycolate II (ammonia producing)
1. allantoate amidohydrolase, EC 3.5.3.9
   allantoate + 2 H+ + H2O => ammonium + CO2 + (S)-ureidoglycine  (system)
   Genes: KPHS_27100

acetaldehyde biosynthesis I
1. alcohol dehydrogenase;ethanol dehydrogenase;NAD-dependent alcohol dehydrogenase;ethanol:NAD+ oxidoreductase, EC 1.1.1.1
   ethanol + NAD+ <=> acetaldehyde + NADH + H+  (system)
   Genes: KPHS_28230 or KPHS_31950

pyruvate fermentation to ethanol III
1. alcohol dehydrogenase;ethanol dehydrogenase;NAD-dependent alcohol dehydrogenase;ethanol:NAD+ oxidoreductase, EC 1.1.1.1
   ethanol + NAD+ <=> acetaldehyde + NADH + H+  (system)
   Genes: KPHS_28230 or KPHS_31950
2. acetaldehyde dehydrogenase (acylating);acetaldehyde dehydrogenase (acetylating);acylating aldehyde dehydrogenase, EC 1.2.1.10
   acetaldehyde + coenzyme A + NAD+ <=> acetyl-CoA + NADH + H+  (system)
   Genes: KPHS_31000 or KPHS_31950 or KPHS_38590

pyruvate fermentation to ethanol II
1. alcohol dehydrogenase;ethanol dehydrogenase;NAD-dependent alcohol dehydrogenase;ethanol:NAD+ oxidoreductase, EC 1.1.1.1
   ethanol + NAD+ <=> acetaldehyde + NADH + H+  (system)
   Genes: KPHS_28230 or KPHS_31950

pyruvate fermentation to ethanol I
1. alcohol dehydrogenase;ethanol dehydrogenase;NAD-dependent alcohol dehydrogenase;ethanol:NAD+ oxidoreductase, EC 1.1.1.1
   ethanol + NAD+ <=> acetaldehyde + NADH + H+  (system)
   Genes: KPHS_28230 or KPHS_31950
2. acetaldehyde dehydrogenase (acylating);acetaldehyde dehydrogenase (acetylating);acylating aldehyde dehydrogenase, EC 1.2.1.10
   acetaldehyde + coenzyme A + NAD+ <=> acetyl-CoA + NADH + H+  (system)
   Genes: KPHS_31000 or KPHS_31950 or KPHS_38590

ethanol degradation II
1. alcohol dehydrogenase;ethanol dehydrogenase;NAD-dependent alcohol dehydrogenase;ethanol:NAD+ oxidoreductase, EC 1.1.1.1
   ethanol + NAD+ <=> acetaldehyde + NADH + H+  (system)
   Genes: KPHS_28230 or KPHS_31950
2. acetyl-coA synthetase;acetate:CoA ligase (AMP-forming);acetyl CoA synthetase;acetyl-CoA synthetase (AMP-forming), EC 6.2.1.1
   acetate + ATP + coenzyme A => acetyl-CoA + AMP + diphosphate  (system)
   Genes: KPHS_03180

ethanol degradation I
1. alcohol dehydrogenase;ethanol dehydrogenase;NAD-dependent alcohol dehydrogenase;ethanol:NAD+ oxidoreductase, EC 1.1.1.1
   ethanol + NAD+ <=> acetaldehyde + NADH + H+  (system)
   Genes: KPHS_28230 or KPHS_31950
2. acetaldehyde dehydrogenase (acylating);acetaldehyde dehydrogenase (acetylating);acylating aldehyde dehydrogenase, EC 1.2.1.10
   acetaldehyde + coenzyme A + NAD+ <=> acetyl-CoA + NADH + H+  (system)
   Genes: KPHS_31000 or KPHS_31950 or KPHS_38590

L-alanine degradation I
1. alanine racemase, EC 5.1.1.1
   L-alanine <=> D-alanine  (system)
   Genes: KPHS_02770 or KPHS_33190
2. D-alanine:quinone oxidoreductase (deaminating)
   D-alanine + ETR-Quinones + H2O => ammonium + ETR-Quinols + pyruvate  (system)
   Genes: KPHS_31650 or KPHS_33200

L-alanine degradation III
1. alanine aminotransferase;alanine:2-oxoglutarate aminotransferase;alanine transaminase;glutamatemdashpyruvate aminotransferase;L-alanine:2-oxoglutarate aminotransferase, EC 2.6.1.2
   2-oxoglutarate + L-alanine <=> L-glutamate + pyruvate  (system)
   Genes: KPHS_37480 or KPHS_38050

L-alanine biosynthesis II
1. alanine aminotransferase;alanine:2-oxoglutarate aminotransferase;alanine transaminase;glutamatemdashpyruvate aminotransferase;L-alanine:2-oxoglutarate aminotransferase, EC 2.6.1.2
   2-oxoglutarate + L-alanine <=> L-glutamate + pyruvate  (system)
   Genes: KPHS_37480 or KPHS_38050

L-threonine degradation II
1. 2-amino-3-ketobutyrate CoA ligase;2-amino-3-ketobutyrate coenzyme A ligase, EC 2.3.1.29
   acetyl-CoA + glycine <=> L-2-amino-3-oxobutanoate + coenzyme A  (system)
   Genes: KPHS_51210
2. threonine dehydrogenase;L-threonine dehydrogenase, EC 1.1.1.103
   NAD+ + L-threonine => L-2-amino-3-oxobutanoate + NADH + H+  (system)
   Genes: KPHS_50230 or KPHS_51200

plastoquinol-9 biosynthesis II
1. 4-hydroxy-3-polyprenylbenzoate decarboxylase, EC 4.1.1.98
   3-nonaprenyl-4-hydroxybenzoate + H+ => CO2 + 2-nonaprenylphenol  (system)
   Genes: KPHS_41720

ubiquinol-9 biosynthesis (prokaryotic)
1. 4-hydroxy-3-polyprenylbenzoate decarboxylase, EC 4.1.1.98
   3-nonaprenyl-4-hydroxybenzoate + H+ => CO2 + 2-nonaprenylphenol  (system)
   Genes: KPHS_41720

menaquinol-8 biosynthesis
1. S-adenosylmethionine:2-demethylquinol-8 methyltransferase, EC 2.1.1.163
   demethylmenaquinol-8 + S-Adenosyl-L-methionine => S-adenosyl-L-homocysteine + H+ + menaquinol-8  (system)
   Genes: KPHS_01740

sulfate activation for sulfonation
1. sulfate adenylyltransferase;ATP sulfurylase, EC 2.7.7.4
   ATP + H+ + sulfate <=> adenosine 5'-phosphosulfate + diphosphate  (system)
   Genes: KPHS_41880 or KPHS_41890
2. adenylylsulfate kinase;APS kinase;adenylyl-sulfate kinase, EC 2.7.1.25
   adenosine 5'-phosphosulfate + ATP <=> ADP + 3'-phosphoadenylyl-sulfate + H+  (system)
   Genes: KPHS_41870

assimilatory sulfate reduction III
1. assimilatory sulfite reductase (NADPH), EC 1.8.1.2
   3 NADPH + 5 H+ + sulfite => hydrogen sulfide + 3 NADP+ + 3 H2O  (system)
   Genes: KPHS_41930 or KPHS_41940
2. sulfate adenylyltransferase;ATP sulfurylase, EC 2.7.7.4
   ATP + H+ + sulfate <=> adenosine 5'-phosphosulfate + diphosphate  (system)
   Genes: KPHS_41880 or KPHS_41890

assimilatory sulfate reduction I
1. assimilatory sulfite reductase (NADPH), EC 1.8.1.2
   3 NADPH + 5 H+ + sulfite => hydrogen sulfide + 3 NADP+ + 3 H2O  (system)
   Genes: KPHS_41930 or KPHS_41940
2. phosphoadenosine phosphosulfate reductase, EC 1.8.4.8
   adenosine 3',5'-bisphosphate + Ox-Thioredoxin + 2 H+ + sulfite <=> 3'-phosphoadenylyl-sulfate + Red-Thioredoxin  (system)
   Genes: KPHS_41920

adenine and adenosine salvage I
1. adenosine phosphorylase, EC 2.4.2.1
   adenosine + phosphate <=> adenine + alpha-D-ribose-1-phosphate  (system)
   Genes: KPHS_06930 or KPHS_10730
2. adenine phosphoribosyltransferase, EC 2.4.2.7
   adenine + 5-phospho-alpha-D-ribose 1-diphosphate => AMP + diphosphate  (system)
   Genes: KPHS_11960

adenine and adenosine salvage II
1. adenosine nucleosidase, EC 3.2.2.7
   adenosine + H2O => adenine + D-Ribose  (system)
   Genes: KPHS_07350
2. adenine phosphoribosyltransferase, EC 2.4.2.7
   adenine + 5-phospho-alpha-D-ribose 1-diphosphate => AMP + diphosphate  (system)
   Genes: KPHS_11960

autoinducer AI-2 biosynthesis II (Vibrio)
1. S-adenosylhomocysteine nucleosidase, EC 3.2.2.9
   S-adenosyl-L-homocysteine + H2O => adenine + S-ribosyl-L-homocysteine  (system)
   Genes: KPHS_09080
2. S-ribosylhomocysteine lyase, EC 4.4.1.21
   S-ribosyl-L-homocysteine => autoinducer 2 + L-homocysteine  (system)
   Genes: KPHS_40930

autoinducer AI-2 biosynthesis I
1. S-adenosylhomocysteine nucleosidase, EC 3.2.2.9
   S-adenosyl-L-homocysteine + H2O => adenine + S-ribosyl-L-homocysteine  (system)
   Genes: KPHS_09080
2. S-ribosylhomocysteine lyase, EC 4.4.1.21
   S-ribosyl-L-homocysteine => autoinducer 2 + L-homocysteine  (system)
   Genes: KPHS_40930

L-methionine degradation I (to L-homocysteine)
1. S-adenosylhomocysteine hydrolase;adenosylhomocysteinase, EC 3.3.1.1
   S-adenosyl-L-homocysteine + H2O => adenosine + L-homocysteine  (system)
   Genes: KPHS_35220
2. methionine adenosyltransferase;S-adenosylmethionine synthetase;S-adenosylmethionine synthase, EC 2.5.1.6
   ATP + L-methionine + H2O => diphosphate + phosphate + S-Adenosyl-L-methionine  (system)
   Genes: KPHS_44440

4-aminobenzoate biosynthesis
1. 4-amino-4-deoxychorismate synthase;aminodeoxychorismate synthase, EC 2.6.1.85
   chorismate + L-glutamine <=> 4-amino-4-deoxychorismate + L-glutamate  (system)
   Genes: KPHS_33410 or KPHS_48970
2. aminodeoxychorismate lyase;4-amino-4-deoxychorismate lyase, EC 4.1.3.38
   4-amino-4-deoxychorismate => 4-aminobenzoate + H+ + pyruvate  (system)
   Genes: KPHS_19730

fatty acid beta-oxidation (peroxisome, yeast)
1. fatty acid:CoA ligase (AMP-forming);Long-chain-fatty-acid--CoA ligase 5;fatty acid-CoA ligase;Long-chain-fatty-acid--CoA ligase ACSBG1;short chain acyl-CoA synthetase;Long-chain-fatty-acid--CoA ligase 6;fatty acyl-CoA synthetase;Long-chain-fatty-acid--CoA ligase 3;2,3,4-saturated fatty acyl-CoA ligase;long-chain acyl-CoA synthetase;Long-chain-fatty-acid--CoA ligase ACSBG2;Long-chain-fatty-acid--CoA ligase 4, EC 6.2.1.3
   ATP + coenzyme A + CPD66-39 => AMP + diphosphate + Saturated-Fatty-Acyl-CoA  (system)
   Genes: KPHS_33350

L-cysteine biosynthesis I
1. serine acetyltransferase;serine O-acetyltransferase, EC 2.3.1.30
   acetyl-CoA + L-serine => O-acetyl-L-serine + coenzyme A  (system)
   Genes: KPHS_51110
2. cysteine synthase;L-cysteine synthase;O-acetylserine sulfhydrylase, EC 2.5.1.47
   O-acetyl-L-serine + hydrogen sulfide <=> acetate + L-cysteine + H+  (system)
   Genes: KPHS_38280 or KPHS_38370

5-nitroanthranilate degradation
1. 2-oxo-3-(5-oxofuran-2-ylidene)propanoate lactonase, EC 3.1.1.91
   2-oxo-3-(5-oxofuran-2-ylidene)propanoate + H2O => 3-maleylpyruvate + H+  (system)
   Genes: KPHS_01710 or KPHS_45480

phosphate acquisition
1. acid phosphatase;purple acid phosphatase;acid phosphatase / phosphotransferase, EC 3.1.3.2
   Orthophosphoric-Monoesters + H2O => Alcohols + phosphate  (system)
   Genes: KPHS_02790

acyl carrier protein activation
1. holo-[acyl-carrier-protein] synthase;4'-phosphopantetheinyl transferase;holo-[acyl carrier protein] synthase;CoA:apo-[acyl-carrier protein]-pantetheinephosphotransferase, EC 2.7.8.7
   Myosin light chain + coenzyme A => adenosine 3',5'-bisphosphate + ACP + H+  (system)
   Genes: KPHS_39590

acyl carrier protein metabolism
1. holo-[acyl-carrier-protein] synthase;4'-phosphopantetheinyl transferase;holo-[acyl carrier protein] synthase;CoA:apo-[acyl-carrier protein]-pantetheinephosphotransferase, EC 2.7.8.7
   Myosin light chain + coenzyme A => adenosine 3',5'-bisphosphate + ACP + H+  (system)
   Genes: KPHS_39590
2. acyl carrier protein phosphodiesterase, EC 3.1.4.14
   ACP + H2O => Myosin light chain + 4'-phosphopantetheine + H+  (system)
   Genes: KPHS_10940

protein O-glycosylation (Neisseria)
1. galactosaminyl-alpha1,3-N,N'-diacetylbacillosaminyl-alpha1-diphospho-di-trans,octa-cis-undecaprenol synthase
   N,N'-diacetyl-alpha-D-bacillosaminyl-diphospho-tri-trans,hepta-cis-undecaprenol + UDP-alpha-D-galactose => alpha-D-galactosyl-(1rarr3)-N,N'-diacetyl-alpha-D-bacillosaminyl-diphospho-di-trans,octa-cis-undecaprenol + H+ + UDP  (system)
   Genes: KPHS_35450
   Evidence: PMID 21542610

crotonate fermentation (to acetate and cyclohexane carboxylate)
1. acetyl-CoA C-acetyltransferase;acetoacetyl-CoA thiolase;acetyl-CoA acetyltransferase;acetoacetyl-CoA beta-ketothiolase, EC 2.3.1.9
   2 acetyl-CoA <=> acetoacetyl-CoA + coenzyme A  (system)
   Genes: KPHS_26340 or KPHS_30330 or KPHS_30340 or KPHS_43350

methyl tert-butyl ether degradation
1. acetyl-CoA C-acetyltransferase;acetoacetyl-CoA thiolase;acetyl-CoA acetyltransferase;acetoacetyl-CoA beta-ketothiolase, EC 2.3.1.9
   2 acetyl-CoA <=> acetoacetyl-CoA + coenzyme A  (system)
   Genes: KPHS_26340 or KPHS_30330 or KPHS_30340 or KPHS_43350
2. tert-butyl formate deformylase
   tert-butyl formate + H2O => tert-butyl alcohol + formate + H+  (system)
   Genes: KPHS_00340
   Evidence: PMID 23116604

2-methylpropene degradation
1. acetyl-CoA C-acetyltransferase;acetoacetyl-CoA thiolase;acetyl-CoA acetyltransferase;acetoacetyl-CoA beta-ketothiolase, EC 2.3.1.9
   2 acetyl-CoA <=> acetoacetyl-CoA + coenzyme A  (system)
   Genes: KPHS_26340 or KPHS_30330 or KPHS_30340 or KPHS_43350

ethylmalonyl-CoA pathway
1. acetyl-CoA C-acetyltransferase;acetoacetyl-CoA thiolase;acetyl-CoA acetyltransferase;acetoacetyl-CoA beta-ketothiolase, EC 2.3.1.9
   2 acetyl-CoA <=> acetoacetyl-CoA + coenzyme A  (system)
   Genes: KPHS_26340 or KPHS_30330 or KPHS_30340 or KPHS_43350
2. crotonyl-CoA hydratase, EC 4.2.1.55
   (3R)-3-hydroxybutanoyl-CoA => crotonyl-CoA + H2O  (system)
   Genes: KPHS_23680

glutaryl-CoA degradation
1. acetyl-CoA C-acetyltransferase;acetoacetyl-CoA thiolase;acetyl-CoA acetyltransferase;acetoacetyl-CoA beta-ketothiolase, EC 2.3.1.9
   2 acetyl-CoA <=> acetoacetyl-CoA + coenzyme A  (system)
   Genes: KPHS_26340 or KPHS_30330 or KPHS_30340 or KPHS_43350